One subsystem of filtered-Reactions.tbl (DriesClose/Validation-PaRMMoSaHN), a genome-scale metabolic model of an organism or community that the file does not name: 5 reactions and 2 genes.

reaction | equation | compartment | EC | gene rule | PMID
ATP:AMP phosphotransferase | H+ + ATP + AMP <-> 2 ADP | cytosol | 2.7.4.3 | BPNJPA_00845 | -
IMP:L-aspartate ligase (GDP-forming) | GTP + L-Aspartate + IMP -> 2 H+ + Phosphate + GDP + Adenylosuccinate | cytosol | 6.3.4.4 | BPNJPA_09345 | -
N6-(1,2-dicarboxyethyl)AMP AMP-lyase (fumarate-forming) | Adenylosuccinate <-> AMP + Fumarate | cytosol | 4.3.2.2 | - | -
1-(5'-Phosphoribosyl)-5-amino-4-(N-succinocarboxamide)-imidazole AMP-lyase | SAICAR <-> H+ + Fumarate + AICAR | cytosol | 4.3.2.2 | - | -
ATP:dAMP phosphotransferase | H+ + ATP + dAMP <-> ADP + dADP | cytosol | 2.7.4.3 | BPNJPA_00845 | -

Subsystem: adenosine ribonucleotides de novo biosynthesis